De Novo Triacylglycerol Biosynthesis TG(14:1(9Z)/22:1(13Z)/16:1(9Z)) (SMP0154252)

Organism: Bos taurus
Category: Metabolite Pathway / Metabolic
Propagated by homology from SMP0020900

Reactions among these elements:
1. Dihydroxyacetone phosphate + NADH => Glycerol 3-phosphate + NAD; catalyst: Glycerol-3-phosphate dehydrogenase [NAD(+)], cytoplasmic (GPD1)
2. Myristoleoyl-CoA + Glycerol 3-phosphate => Coenzyme A + LysoPA(14:1(9Z)/0:0); catalyst: Glycerol-3-phosphate acyltransferase (GNPAT)
3. LysoPA(14:1(9Z)/0:0) + Erucoyl-CoA => Coenzyme A + PA(14:1(9Z)/22:1(13Z)); catalyst: 1-Acyl-sn-glycerol-3-phosphate acyltransferase (AGPAT1)
4. PA(14:1(9Z)/22:1(13Z)) + Water => DG(14:1(9Z)/22:1(13Z)/0:0) + Phosphate; catalyst: Phosphatidate phosphatase
5. DG(14:1(9Z)/22:1(13Z)/0:0) + Palmitoleyl-CoA => TG(14:1(9Z)/22:1(13Z)/16:1(9Z)) + Coenzyme A; catalyst: Diacylglycerol O-acyltransferase

Proteins:
Glycerol-3-phosphate dehydrogenase [NAD(+)], cytoplasmic (GPD1, Q5EA88)

Metabolites:
Coenzyme A; DG(14:1(9Z)/22:1(13Z)/0:0); Dihydroxyacetone phosphate; Erucoyl-CoA; Glycerol 3-phosphate; Hydrogen Ion; LysoPA(14:1(9Z)/0:0); Myristoleoyl-CoA; NAD; NADH; PA(14:1(9Z)/22:1(13Z)); Palmitoleyl-CoA; Phosphate; TG(14:1(9Z)/22:1(13Z)/16:1(9Z)); Water

Description:
A triglyceride (TG, triacylglycerol, TAG, or triacylglyceride) is an ester derived from glycerol and three fatty acids. Triglycerides are the main constituents of body fat in humans and other animals, as well as vegetable fat. They are also present in the blood to enable the bidirectional transference of adipose fat and blood glucose from the liver, and are a major component of human skin oils. (Wikipedia) De novo biosynthesis of triglycerides is also known as the phosphatidic acid pathway, and it is mainly associated with the liver and adipose tissue. All membrane-localized enzymes are coloured dark green in the image. First, dihydroxyacetone phosphate (or glycerone phosphate) from glycolysis is used by the cytosolic enzyme glycerol-3-phosphate dehydrogenase [NAD(+)] to synthesize sn-glycerol 3-phosphate. Second, the mitochondrial outer membrane enzyme glycerol-3-phosphate acyltransferase esterifies an acyl-group to the sn-1 position of sn-glycerol 3-phosphate to form 1-acyl-sn-glycerol 3-phosphate (lysophosphatidic acid or LPA). The next three steps are localized to the endoplasmic reticulum membrane. The enzyme 1-acyl-sn-glycerol-3-phosphate acyltransferase converts LPA into phosphatidic acid (1,2-diacyl-sn-glycerol 3-phosphate) by esterifying an acyl-group to the sn-2 position of the glycerol backbone. Next, magnesium-dependent phosphatidate phosphatase catalyzes the conversion of phosphatidic acid into diacylglycerol. Last, the enzyme diacylglycerol O-acyltransferase synthesizes triacylglycerol from diacylglycerol and a fatty acyl-CoA.

References:
PMID 16305752, PMID 16276094, PMID 11860120, PMID 19393038, PMID 11827942, PMID 12077321